A KEGG organism pathway
Organism: Bacillus subtilis subsp. subtilis 6051-HGW (Prokaryotes > Bacteria > Bacilli > Bacillus)
Projected from a reference pathway through KEGG orthologs, so not all of it need apply to this organism.

Genes:
srfAA (BSU6051_03480): surfactin synthetase srfAA [K15654]
srfAB (BSU6051_03490): surfactin synthetase srfAB [K15655]
srfAC (BSU6051_03510): surfactin synthetase SrfAC [K15656]
ppsC (BSU6051_18320): plipastatin synthetase PpsC [K15666]
ppsD (BSU6051_18310): plipastatin synthetase PpsD [K15667]
ppsE (BSU6051_18300): plipastatin synthetase PpsE [K15668]
ppsA (BSU6051_18340): plipastatin synthetase PpsA [K15664]
ppsB (BSU6051_18330): plipastatin synthetase PpsB [K15665]

The pathway described above: Nonribosomal peptide structures - Bacillus subtilis subsp. subtilis 6051-HGW
KEGG pathway bsh01054
Class: Metabolism > Metabolism of terpenoids and polyketides
